SRR9219826.asm1 (Gibbons-Lab/2021_microbiome_course_data): Nucleotide Metabolism
Organism: an organism or community that the file does not name
15 reactions and 13 genes.
The model file names no subsystems; reactions are grouped by the subsystem or pathway that their identifiers have in BiGG, VMH, KEGG or MetaCyc, so a group may be only a fragment of its pathway.

reaction | equation | compartment | EC | gene rule | PMID
ADK2: Adenylate kinase (Inorganic triphosphate) | AMP + Inorganic triphosphate ⇌ ADP + Diphosphate | cytosol | 2.7.4.3 | k141_55_193 | -
ADK2_1: Adenylate kinase (Inorganic triphosphate) | AMP + Inorganic triphosphate ⇌ ADP + Diphosphate | cytosol | - | k141_55_193 | -
AIRC4: NCAIR synthetase and NCAIR mutase | 5-amino-1-(5-phospho-D-ribosyl)imidazole + ATP + Bicarbonate → 5-amino-1-(5-phospho-D-ribosyl)imidazole-4-carboxylate + ADP + H+ + Phosphate | cytosol | - | k141_39_318 and k141_39_319 | -
ASPCT_2: Aspartate carbamoyltransferase | L-Aspartate + Carbamoyl phosphate → N-Carbamoyl-L-aspartate + H+ + Phosphate | cytosol | - | k141_39_39 | -
ATPX5P: ATP pyridoxal 5'-phosphotransferase | ATP + Pyridoxamine → ADP + Pyridoxamine 5'-phosphate + H+ | cytosol | - | k141_20_187 | -
CDDTPP: DTTP cytidine 5'-phosphotransferase | Cytidine + DTTP ⇌ CMP + DTDP + H+ | cytosol | - | - | -
NADKd: NAD kinase dTTP | DTTP + NAD+ ⇌ DTDP + NADP+ + H+ | cytosol | - | k141_38_131 | -
CTPS1: CTP synthase  NH3 | ATP + Ammonium + UTP → ADP + CTP + 2 H+ + Phosphate | cytosol | 6.3.4.2 | k141_39_96 | -
DHORD6: Dihydoorotic acid dehydrogenase NAD | (S)-Dihydroorotate + NAD+ → H+ + NADH + Orotate | cytosol | - | k141_39_34 | -
DRBK_1: Deoxyribokinase | ATP + Deoxyribose → 2-Deoxy-D-ribose 5-phosphate + ADP + H+ | cytosol | - | k141_49_30 | -
GLUTRS_3: Glutamyl-tRNA synthetase | ATP + L-Glutamate + TRNA (Glu) → AMP + L-Glutamyl-tRNA(Glu) + Diphosphate | cytosol | - | k141_55_22 | -
MCSNAH: 5-Methylcytosine aminohydrolase | 5-Methylcytosine + H2O + H+ → Ammonium + Thymine | cytosol | 3.5.4.1 | k141_34_11 or k141_39_251 | -
PUNP4_1: Purine-nucleoside phosphorylase (Deoxyguanosine) | Deoxyguanosine + Phosphate ⇌ 2-Deoxy-D-ribose 1-phosphate + Guanine | cytosol | - | - | -
PUNP7_1: Purine-nucleoside phosphorylase (Xanthosine) | Phosphate + Xanthosine ⇌ Alpha-D-Ribose 1-phosphate + Xanthine | cytosol | - | - | -
UUPP: ITP cytidine 5'-phosphotransferase | Cytidine + ITP → CMP + IDP + H+ | cytosol | - | k141_38_67 | -

Genes: k141_55_193, k141_39_318, k141_39_319, k141_39_39, k141_20_187, k141_39_96, k141_39_34, k141_49_30, k141_55_22, k141_34_11, k141_39_251, k141_38_131, k141_38_67